Exchange and demand reactions in Acinetobacter sp. N54.MGS-139
Subsystem of 1637509.0 (lanl/friendlyNets), a genome-scale metabolic model of Acinetobacter sp. N54.MGS-139. It holds 109 reactions.

Boundary reactions, extracellular space, both ways: H+; Fumarate; Nitrite; Ornithine; Succinate; 4-Hydroxybenzoate; L-methionine R-oxide; Pb; Glycine; PPi; Putrescine; Salicin; L-Proline; Na+; Cd2+; Inosine; GLUM; D-Fructose; L-Glutamate; Ubiquinone-8; Ubiquinol-8; Cytidine; Cu2+; Thymidine; D-Mannitol; Cys-Gly; (R)-3-Hydroxybutanoate; NH3; L-Arginine; hexanesulfonate; Malonate; Maltose; K+; Phosphate; GABA; L-Methionine; Citrate; Deoxyadenosine; Zn2+; Uridine; L-Histidine; Sucrose; ethanesulfonate; Dulcose; Taurine; D-Serine; L-Serine; Carnitine; Ferrichrome; D-Methionine; L-Aspartate; N-Acetyl-D-glucosamine; L-Alanine; L-Lysine; Ursin; XAN; Allantoin; Sorbitol; D-Alanine; Cytosine; D-Galactonate; L-Malate; D-Mannose; Thiamin; Fe2+; Acetoacetate; Butyrate; L-Lactate; Isethionate; butanesulfonate; L-Tryptophan; Sulfate; BET; D-Glucarate; Co2+; Guanosine; L-Methionine S-oxide; 2-Oxoglutarate; Hg2+; D-Malate; D-Glucose; Nitrate; TRHL; Sulfoacetate; Mg; H2S2O3; L-Tyrosine; Choline; methanesulfonate; Uracil; Thymine; L-Phenylalanine; Adenine; Ciliatine; Ala-Ala; H2O; fe3; O2; Methanol; CO2.
Boundary reactions, cytosol, leaves the system: S-Adenosyl-4-methylthio-2-oxobutanoate; Biomass; glycogen(n-1).
Boundary reactions, extracellular space, enters the system: Mn2+; Ca2+; Glycogen; Cl-; BIOT; 1,2-Diacyl-sn-glycerol dioctadecanoyl.